mgen (cdanielmachado/carveme): Amino acids and related molecules
Organism: Mycoplasmoides genitalium G37
4 reactions and 1 gene.
The model file names no subsystems; reactions are grouped by the subsystem or pathway that their identifiers have in BiGG, VMH, KEGG or MetaCyc, so a group may be only a fragment of its pathway.

reaction | equation | compartment | EC | gene rule | PMID
LAAL1: L amino acid ligase  L glycine L glycine | ATP + 2 Glycine => ADP + Glycylglycine + H+ + Phosphate | cytosol | - | - | -
METSR_S1: L methionine S oxide reductase  trdrd | L Methionine S oxide + Reduced thioredoxin => H2O + L-Methionine + Oxidized thioredoxin | cytosol | 1.8.4.13, 1.8.4.14 | MG448 | -
METSR_R2: L methionine R oxide  H2O2 | Hydrogen peroxide + L-Methionine => H2O + L methionine R oxide | cytosol | - | MG448 | -
METSR_R1: L methionine R oxide reductase  trdrd | L methionine R oxide + Reduced thioredoxin => H2O + L-Methionine + Oxidized thioredoxin | cytosol | - | MG448 | -